One subsystem of Path2Models BMID000000142345, a genome-scale metabolic model of Helicobacter cinaedi (strain PAGU611): 23 reactions and 16 genes.
The model assigns no subsystems; reactions are grouped by the KEGG pathway of their KEGG reaction, so a group may be only a fragment of its pathway. Arrows are two-way because the pipeline did not curate directions.

reaction | equation | compartment | EC | gene rule | PMID
D-fructose-1,6-bisphosphate D-glyceraldehyde-3-phosphate-lyase (glycerone-phosphate-forming) | D-fructofuranose 1,6-bisphosphate(4-) <-> D-glyceraldehyde 3-phosphate + glycerone phosphate | intracellular | 4.1.2.13 | HCN_RS06215 | -
D-glyceraldehyde-3-phosphate:NAD+ oxidoreductase (phosphorylating) | H(+) + NADH(2-) + 3-phosphonato-D-glyceroyl phosphate(4-) <-> D-glyceraldehyde 3-phosphate + NAD(+) + phosphate | intracellular | 1.2.1.12, 1.2.1.13, 1.2.1.59 | HCN_RS00020 or gap | -
D-glyceraldehyde-3-phosphate aldose-ketose-isomerase | glycerone phosphate <-> D-glyceraldehyde 3-phosphate | intracellular | 5.3.1.1 | HCN_RS09545 | -
D-glyceraldehyde-3-phosphate:NADP+ oxidoreductase (phosphorylating) | H(+) + 3-phosphonato-D-glyceroyl phosphate(4-) + NADPH <-> NADP(+) + D-glyceraldehyde 3-phosphate + phosphate | intracellular | 1.2.1.13, 1.2.1.59 | HCN_RS00020 or gap | -
enzyme N6-(dihydrolipoyl)lysine:NAD+ oxidoreductase | H(+) + NADH(2-) + Enzyme N6-(lipoyl)lysine <-> dihydrolipoylprotein + NAD(+) | intracellular | 1.8.1.4 | HCN_RS01940 | -
acetyl-CoA:enzyme N6-(dihydrolipoyl)lysine S-acetyltransferase | dihydrolipoylprotein + acetyl-CoA(4-) <-> CoA + [Dihydrolipoyllysine-residue acetyltransferase] S-acetyldihydrolipoyllysine | intracellular | 2.3.1.12 | HCN_RS01940 | -
R03270 | H(+) + [Dihydrolipoyllysine-residue acetyltransferase] S-acetyldihydrolipoyllysine + Thiamine diphosphate <-> 2-Hydroxyethyl-ThPP + Enzyme N6-(lipoyl)lysine | intracellular | 1.2.4.1 | HCN_RS01940 | -
pyruvate:thiamin diphosphate acetaldehydetransferase (decarboxylating) | H(+) + H(+) + pyruvate + Thiamine diphosphate <-> CO(2) + 2-Hydroxyethyl-ThPP | intracellular | 1.2.4.1, 2.2.1.6, 4.1.1.1 | ilvN or HCN_RS08670 or HCN_RS01940 | -
pyruvate:ferredoxin 2-oxidoreductase (CoA-acetylating) | H(+) + CO(2) + reduced ferredoxin + acetyl-CoA(4-) <-> CoA + oxidized ferredoxin + pyruvate | intracellular | 1.2.7.-, 1.2.7.1 | HCN_RS01940 | -
ATP:pyruvate 2-O-phosphotransferase | pyruvate + ATP <-> H(+) + ADP + phosphoenolpyruvate | intracellular | 2.7.1.40 | ndk or ppsA | -
2-phospho-D-glycerate hydro-lyase (phosphoenolpyruvate-forming) | H2O + phosphoenolpyruvate <-> 2-phospho-D-glycerate | intracellular | 4.2.1.11 | eno | -
2-Phospho-D-glycerate 2,3-phosphomutase | 3-phospho-D-glycerate <-> 2-phospho-D-glycerate | intracellular | 5.4.2.1, 5.4.2.4 | gpmI | -
ATP:oxaloacetate carboxy-lyase (transphosphorylating;phosphoenolpyruvate-forming) | CO(2) + ADP + phosphoenolpyruvate <-> ATP + oxaloacetate | intracellular | 4.1.1.49 | HCN_RS10220 | -
GTP:oxaloacetate carboxy-lyase (adding GTP;phosphoenolpyruvate-forming) | H(+) + oxaloacetate + GTP <-> CO(2) + GDP(2-) + phosphoenolpyruvate | intracellular | 4.1.1.32 | HCN_RS10220 | -
ITP:oxaloacetate carboxy-lyase (adding ITP; phosphoenolpyruvate-forming) | H(+) + CO(2) + phosphoenolpyruvate + IDP <-> ITP(3-) + oxaloacetate | intracellular | 4.1.1.32, 4.1.1.49 | HCN_RS10220 | -
D-Fructose-1,6-bisphosphate 1-phosphohydrolase | H2O + D-fructofuranose 1,6-bisphosphate(4-) <-> beta-D-fructofuranose 6-phosphate(2-) + phosphate | intracellular | 3.1.3.11 | HCN_RS02140 | -
alpha-D-Glucose 6-phosphate ketol-isomerase | beta-D-fructofuranose 6-phosphate(2-) <-> alpha-D-glucose 6-phosphate(2-) | intracellular | 5.3.1.9 | HCN_RS07500 | -
alpha-D-Glucose 1-phosphate 1,6-phosphomutase | alpha-D-glucose 6-phosphate(2-) <-> alpha-D-glucose 1-phosphate(2-) | intracellular | 5.4.2.10, 5.4.2.2, 5.4.2.5, 5.4.2.6, 5.4.2.8 | HCN_RS01585 | -
alpha-D-Glucose 6-phosphate ketol-isomerase | alpha-D-glucose 6-phosphate(2-) <-> beta-D-glucose 6-phosphate(2-) | intracellular | 5.1.3.15, 5.3.1.9 | HCN_RS07500 | -
D-glucose-6-phosphate aldose-ketose-isomerase | beta-D-fructofuranose 6-phosphate(2-) <-> beta-D-glucose 6-phosphate(2-) | intracellular | 5.3.1.9 | HCN_RS07500 | -
ATP:D-fructose-6-phosphate 1-phosphotransferase | H(+) + D-fructofuranose 1,6-bisphosphate(4-) + ADP <-> ATP + beta-D-fructofuranose 6-phosphate(2-) | intracellular | 2.7.1.11 | HCN_RS02140 | -
ADP:D-fructose-6-phosphate 1-phosphotransferase | H(+) + AMP + D-fructofuranose 1,6-bisphosphate(4-) <-> ADP + beta-D-fructofuranose 6-phosphate(2-) | intracellular | 2.7.1.146 | HCN_RS02140 | -
ATP:3-phospho-D-glycerate 1-phosphotransferase | 3-phosphonato-D-glyceroyl phosphate(4-) + ADP <-> 3-phospho-D-glycerate + ATP | intracellular | 2.7.2.3 | HCN_RS02695 | -

Genes: HCN_RS06215, eno, gpmI, HCN_RS00020, gap, HCN_RS09545, HCN_RS02140, HCN_RS07500, HCN_RS01585, HCN_RS02695, HCN_RS01940, ilvN, HCN_RS08670, ndk, ppsA, HCN_RS10220

Subsystem: Glycolysis / Gluconeogenesis